AGORA2 Micrococcus luteus SK58: genome-scale metabolic model of Micrococcus luteus SK58 (version 2.01)
AGORA2 reconstructs the metabolism of human-associated microbes: drafts from KBase/ModelSEED refined with the DEMETER pipeline (Heinken et al. 2023, PMID 36658342).

The model has 1171 reactions, 1051 metabolites and 736 genes. Metabolites by compartment: cytoplasm 932, extracellular 119.
Reactions are grouped by the subsystem they have in other AGORA2 strains.

Subsystems (reactions, genes):
- Exchange/demand reaction: 135, 99
- Glycerophospholipid metabolism: 132, 18
- Fatty acid synthesis: 126, 17
- Transport, extracellular: 115, 74
- Nucleotide interconversion: 57, 32
- Cell wall biosynthesis: 50, 16
- Valine, leucine, and isoleucine metabolism: 40, 34
- Glycolysis/gluconeogenesis: 25, 34
- Folate metabolism: 25, 18
- Ubiquinone and other terpenoid-quinone biosynthesis: 22, 9
- Methionine and cysteine metabolism: 18, 22
- Citric acid cycle: 18, 21
- Peptide metabolism: 18, 5
- Arginine and proline metabolism: 17, 36
- Pentose phosphate pathway: 17, 12
- Terpenoid backbone biosynthesis: 17, 8
- Glycine, serine, alanine, and threonine metabolism: 16, 17
- Histidine metabolism: 15, 17
- Vitamin B2 metabolism: 13, 12
- NAD metabolism: 13, 10
- Phenylalanine metabolism: 13, 16
- Thiamine metabolism: 12, 13
- Aminosugar metabolism: 11, 8
- CoA synthesis: 11, 10
- Purine synthesis: 11, 12
- Glyoxylate and dicarboxylate metabolism: 11, 7
- Purine catabolism: 10, 8
- Vitamin B12 metabolism: 10, 2
- Respiration: 10, 18
- Heme synthesis: 10, 9
- Pyrimidine catabolism: 10, 6
- Lysine metabolism: 9, 8
- Tryptophan metabolism: 9, 17
- Pyrimidine synthesis: 9, 13
- Butanoate metabolism: 8, 11
- Glutamate metabolism: 8, 12
- Fatty acid oxidation: 8, 7
- Pyruvate metabolism: 7, 8
- Urea cycle: 7, 8
- Alanine and aspartate metabolism: 7, 9
- Starch and sucrose metabolism: 7, 3
- Tyrosine metabolism: 6, 10
- Vitamin B6 metabolism: 6, 8
- Propanoate metabolism: 6, 12
- Sulfur metabolism: 6, 7
- Fructose and mannose metabolism: 6, 6
- Unassigned: 5, 7
- Beta-alanine metabolism: 4, 4
- Nucleotide salvage pathway: 4, 5
- Glutathione metabolism: 4, 5
- Inositol phosphate metabolism: 4, 3
- Pentose and glucuronate interconversions: 3, 2
- Cholesterol metabolism: 3, 2
- ROS detoxification: 3, 6
- Biotin metabolism: 2, 4
- Oxidative phosphorylation: 2, 6
- Nucleotide sugar metabolism: 2, 2
- Galactose metabolism: 2, 2
- tRNA Charging: 2, 2
- Nitrogen metabolism: 2, 1
- Carbon fixation pathways in prokaryotes: 1, 5
- Aminobenzoate degradation: 1, 1
- Drug metabolism: 1, 1
- Tetrahydrobiopterin metabolism: 1, 1
- Miscellaneous: 1, 1
- Selenoamino acid metabolism: 1, 2
- Squalene and cholesterol synthesis: 1, 1
- Lipoate metabolism: 1, 2
- Plant polysaccharide degradation: 1, 0
- Lipopolysaccharide biosynthesis: 1, 1
- Others: 1, 1
- Reactions with no subsystem: 1, 0